Tryptophan metabolism in Caenorhabditis elegans
Subsystem of Caenorhabditis_elegans_metabolic_network_model_iCEL1273 (LewisLabUCSD/celegans_reconciliation), a genome-scale metabolic model of Caenorhabditis elegans. It holds 31 reactions and 23 genes.

1. L-Tryptophan decarboxy-lyase (RC00685)
   H+ + L-Tryptophan -> CO2 + Tryptamine  (cytosol)
   Genes: bas-1 or basl-1 or hdl-1 or tdc-1

2. Tryptamine:oxygen oxidoreductase (deaminating) (RC02173)
   Tryptamine + H2O + O2 -> Indole-3-acetaldehyde + Ammonium + Hydrogen peroxide  (cytosol)
   Genes: amx-2

3. Indole-3-acetaldehyde:NAD+ oxidoreductase (RC02678)
   Indole-3-acetaldehyde + NAD+ + H2O -> Indole-3-acetate + NADH + 2 H+  (cytosol)
   Genes: (alh-2 or alh-4) or alh-12

4. L-tryptophan:oxygen 2,3-oxidoreductase (decyclizing) (RC00678)
   O2 + L-Tryptophan -> L-Formylkynurenine  (cytosol)
   Genes: tdo-2

5. Formylkynurenine hydrolase (RC03936)
   L-Formylkynurenine + H2O -> L-Alanine + H+ + N-Formylanthranilate  (cytosol)
   Genes: kynu-1 [flu-2]

6. N-Formylanthranilate amidohydrolase (RC00988)
   N-Formylanthranilate + H2O <-> Formate + Anthranilate + H+  (cytosol)
   Genes: afmd-1

7. anthranilate 3-monooxygenase (RC01816)
   Tetrahydrobiopterin + Anthranilate + O2 + H+ -> 3-Hydroxyanthranilate + 6,7-Dihydrobiopterin + H2O  (cytosol)
   Genes: unknown gene

8. Hydroxyanthranilate oxidation (RC02670)
   2 3-Hydroxyanthranilate + 4 O2 <-> Cinnavalininate + 2 Superoxide anion + 2 Hydrogen peroxide + 4 H+  (cytosol)
   Genes: ctl-1 or ctl-2 or ctl-3

9. 3-Hydroxyanthranilate:oxygen 3,4-oxidoreductase (decyclizing) (RC02665)
   3-Hydroxyanthranilate + O2 -> 2-Amino-3-carboxymuconate semialdehyde + H+  (cytosol)
   Genes: haao-1

10. Quinolinate synthase (eukaryotic) (RC04293)
   2-Amino-3-carboxymuconate semialdehyde -> H+ + H2O + Quinolinate  (cytosol)

11. 2-Amino-3-carboxymuconate semialdehyde carboxy-lyase (RC04323)
   2-Amino-3-carboxymuconate semialdehyde + H+ -> 2-Aminomuconate 6-semialdehyde + CO2  (cytosol)
   Genes: acsd-1 [Y71D11A.3]

12. 2-Aminomuconate semialdehyde:NAD+ 6-oxidoreductase (RC03889)
   2-Aminomuconate 6-semialdehyde + H2O + NAD+ -> 2-Aminomuconate + 2 H+ + NADH  (cytosol)
   Genes: TBD

13. 2-aminomuconate reductase (RC01938)
   2-Aminomuconate + H+ + H2O + NADPH -> 2-Oxoadipate + NADP+ + Ammonium  (cytosol)
   Genes: unknown gene

14. N-Formyl-L-kynurenine amidohydrolase (RC01959)
   L-Formylkynurenine + H2O -> L-Kynurenine + Formate + H+  (cytosol)
   Genes: afmd-1

15. L-Kynurenine:2-oxoglutarate aminotransferase (RC01956)
   L-Kynurenine + 2-Oxoglutarate <-> 4-(2-Aminophenyl)-2,4-dioxobutanoate + L-Glutamate  (cytosol)
   Genes: nkat-1

16. 3-Hydroxy-L-kynurenine:2-oxoglutarate aminotransferase (RC04171)
   2-Oxoglutarate + 3-Hydroxy-L-kynurenine <-> 4-(2-Amino-3-hydroxyphenyl)-2,4-dioxobutanoate + L-Glutamate  (cytosol)
   Genes: nkat-1

17. xanthurenate formation (RC03954)
   4-(2-Amino-3-hydroxyphenyl)-2,4-dioxobutanoate -> Xanthurenic acid + H+ + H2O  (cytosol)

18. 4-(2-Aminophenyl)-2,4-dioxobutanoate dehydratase (RC03445)
   4-(2-Aminophenyl)-2,4-dioxobutanoate -> H2O + 4-Hydroxy-2-quinolinecarboxylic acid  (cytosol)

19. L-Kynurenine hydrolase (RC00987)
   L-Kynurenine + H2O -> L-Alanine + Anthranilate + H+  (cytosol)
   Genes: kynu-1 [flu-2]

20. L-Kynurenine,NADPH:oxygen oxidoreductase (3-hydroxylating) (RC01960)
   L-Kynurenine + H+ + NADPH + O2 -> H2O + 3-Hydroxy-L-kynurenine + NADP+  (cytosol)
   Genes: kmo-2 [R07B7.4] or kmo-1

21. 3-Hydroxy-L-kynurenine hydrolase (RC02668)
   H2O + 3-Hydroxy-L-kynurenine -> 3-Hydroxyanthranilate + L-Alanine  (cytosol)
   Genes: kynu-1 [flu-2]

22. Indole-3-acetaldehyde:NAD+ oxidoreductase (RM02678)
   Indole-3-acetaldehyde + NAD+ + H2O -> Indole-3-acetate + NADH + 2 H+  (mitochondria)
   Genes: (alh-1 or alh-2 or alh-4) or alh-9

23. L-Tryptophan,tetrahydrobiopterin:oxygen oxidoreductase (5-hydroxylating) (Dihydrobiopterin forming) (RC01814)
   Tetrahydrobiopterin + L-Tryptophan + O2 -> 5-Hydroxy-L-tryptophan + 6,7-Dihydrobiopterin + H2O  (cytosol)
   Genes: tph-1

24. 5-Hydroxy-L-tryptophan decarboxy-lyase (RC02701)
   5-Hydroxy-L-tryptophan + H+ -> Serotonin + CO2  (cytosol)
   Genes: bas-1 or basl-1 or hdl-1 or tdc-1

25. 5-Hydroxytryptamine:oxygen oxidoreductase (deaminating) (flavin-containing) (RC02908)
   Serotonin + H2O + O2 -> 5-Hydroxyindoleacetaldehyde + Ammonium + Hydrogen peroxide  (cytosol)
   Genes: amx-2

26. 5-Hydroxyindoleacetaldehyde:NAD+ oxidoreductase (RC04903)
   5-Hydroxyindoleacetaldehyde + NAD+ + H2O -> 5-Hydroxyindoleacetate + 2 H+ + NADH  (cytosol)
   Genes: (alh-2 or alh-4) or alh-12

27. L-Tryptophan,tetrahydrobiopterin:oxygen oxidoreductase (5-hydroxylating) (4a-Hydroxytetrahydrobiopterin forming) (RC07213)
   L-Tryptophan + Tetrahydrobiopterin + O2 -> 5-Hydroxy-L-tryptophan + Tetrahydrobiopterin-4a-carbinolamine  (cytosol)
   Genes: tph-1

Boundary reactions, cytosol, leaves the system: Tryptamine; 4-Hydroxy-2-quinolinecarboxylic acid; Cinnavalininate; Quinolinate.